TCA cycle in Thiobacillus denitrificans DSM 12475
Subsystem of EMBL GEMs Thiobacillus denitrificans DSM 12475, a genome-scale metabolic model of Thiobacillus denitrificans DSM 12475. It holds 4 reactions and 3 genes.
The model file names no subsystems; reactions are grouped by the subsystem or pathway that their identifiers have in BiGG, VMH, KEGG or MetaCyc, so a group may be only a fragment of its pathway.

reaction | equation | compartment | EC | gene rule | PMID
MDH4 | L-Malate + Menaquinone 6 -> Oxaloacetate + Menaquinol 6 | cytosol | 1.1.99.16 | WP_018077334.1 | -
PC: Pyruvate carboxylase | ATP + Bicarbonate + Pyruvate -> ADP + H+ + Oxaloacetate + Phosphate | cytosol | 6.4.1.1 | WP_026177496.1 | -
PDHcr: Pyruvate dehydrogenase (dihydrolipoamide dehydrogenase) reversible | NAD+ + Dihydrolipoamide -> H+ + NADH + Lipoamide | cytosol | 1.8.1.4 | - | -
AKGDa: Oxoglutarate dehydrogenase (lipoamide) | 2-Oxoglutarate + H+ + Lipoamide <-> CO2 + S Succinyldihydrolipoamide | cytosol | 1.2.4.2 | WP_026177338.1 | -

Genes: WP_026177338.1, WP_018077334.1, WP_026177496.1